Hyphomicrobium-nitrativorans (paromita98/RECONSTRUCTION-OF-GENOME-SCALE-METABOLIC-MODEL): L-lysine degradation VI
Organism: Hyphomicrobium nitrativorans
4 reactions and 1 gene.

reaction | equation | compartment | EC | gene rule | PMID
L-Lysine:2-oxoglutarate 6-aminotransferase | 2-Oxoglutarate + L-Lysine <=> L-Glutamate + 2-Aminoadipate 6-semialdehyde | cytosol | 2.6.1.36 | - | -
L-2-Aminoadipate-6-semialdehyde:NAD+ 6-oxidoreductase | H2O + NAD + 2-Aminoadipate 6-semialdehyde <=> 2 H+ + NADH + L-2-Aminoadipate | cytosol | 1.2.1.31 | NC_022997_1_937244_941770 | -
L-2-Aminoadipate-6-semialdehyde:NADP+ 6-oxidoreductase | H2O + NADP + 2-Aminoadipate 6-semialdehyde <=> 2 H+ + NADPH + L-2-Aminoadipate | cytosol | 1.2.1.31 | NC_022997_1_937244_941770 | -
L-2-Aminoadipate-6-semialdehyde:NAD(P)+ 6-oxidoreductase | PPi + alpha-Aminoadipoyl-C6-AMP => ATP + L-2-Aminoadipate | cytosol | 1.2.1.31 | NC_022997_1_937244_941770 | -